One subsystem of Model Exported from COBRA Toolbox (SystemsBioinformatics/pub-data), a genome-scale metabolic model of Lactiplantibacillus plantarum WCFS1: 37 reactions and 39 genes.
The model file names no subsystems; reactions are grouped by the subsystem or pathway that their identifiers have in BiGG, VMH, KEGG or MetaCyc, so a group may be only a fragment of its pathway.

1. 4 amino 4 deoxychorismate synthase, EC 2.6.1.85
   Chorismate + L Glutamine -> 4 amino 4 deoxychorismate + L Glutamate  (cytosol)

2. 4 aminobenzoate synthase, EC 4.1.3.38
   4 amino 4 deoxychorismate -> 4 Aminobenzoate + H + Pyruvate  (cytosol)

3. 1 deoxy D xylulose 5 phosphate synthase, EC 2.2.1.7
   Glyceraldehyde 3 phosphate + H + Pyruvate -> CO2 + 1 deoxy D xylulose 5 phosphate  (cytosol)
   Genes: COBRAProtein470

4. dihydrofolate synthase, EC 6.3.2.12, 6.3.2.17
   ATP + Dihydropteroate + L Glutamate -> ADP + 7 8 Dihydrofolate + H + Phosphate  (cytosol)
   Genes: COBRAProtein190 or COBRAProtein191

5. dihydrofolate reductase, EC 1.5.1.3
   7 8 Dihydrofolate + H + Nicotinamide adenine dinucleotide phosphate reduced <-> NADP+ + 5 6 7 8 Tetrahydrofolate  (cytosol)
   Genes: COBRAProtein503

6. glutamate cysteine ligase, EC 6.3.2.2
   ATP + L Cysteine + L Glutamate -> ADP + gamma L Glutamyl L cysteine + H + Phosphate  (cytosol)
   Genes: COBRAProtein560 or COBRAProtein607

7. glutathione synthase, EC 6.3.2.3
   ATP + gamma L Glutamyl L cysteine + Glycine -> ADP + Reduced glutathione + H + Phosphate  (cytosol)
   Genes: COBRAProtein560

8. glutathione disulfide reductase, EC 1.8.1.7
   Oxidized glutathione + H + Nicotinamide adenine dinucleotide phosphate reduced <-> 2 Reduced glutathione + NADP+  (cytosol)
   Genes: COBRAProtein668 or COBRAProtein666 or COBRAProtein667 or COBRAProtein669

9. aspartate 1 decarboxylase, EC 4.1.1.11, 4.1.1.15
   L Aspartate + H -> beta Alanine + CO2  (cytosol)
   Genes: COBRAProtein138

10. isopentenyl diphosphate D isomerase, EC 5.3.3.2
   Isopentenyl diphosphate <-> Dimethylallyl diphosphate  (cytosol)
   Genes: COBRAProtein255

11. dimethylallyltranstransferase, EC 2.5.1.1
   Dimethylallyl diphosphate + Isopentenyl diphosphate -> Geranyl diphosphate + Diphosphate  (cytosol)
   Genes: COBRAProtein221

12. geranyltranstransferase, EC 2.5.1.10
   Geranyl diphosphate + Isopentenyl diphosphate -> Farnesyl diphosphate + Diphosphate  (cytosol)
   Genes: COBRAProtein221

13. Undecaprenyl diphosphate synthase, EC 2.5.1, 2.5.1.31, 2.5.1.
   Farnesyl diphosphate + 8 Isopentenyl diphosphate -> 8 Diphosphate + Undecaprenyl diphosphate  (cytosol)
   Genes: COBRAProtein628 and COBRAProtein626 and COBRAProtein627

14. NAD nucleosidase, EC 3.2.2.5, 3.2.2.6, 3.5.1.-
   H2O + NAD+ -> ADPribose + H + Nicotinamide  (cytosol)

15. nicotinamidase reversible, EC 3.5.1.19
   H2O + Nicotinamide <-> Nicotinate + Ammonium  (cytosol)
   Genes: COBRAProtein119

16. NAD kinase, EC 2.7.1.23
   ATP + NAD+ -> ADP + H + NADP+  (cytosol)
   Genes: COBRAProtein277

17. hydroxyethylthiazole kinase, EC 2.7.1.50
   4 Methyl 5 2 hydroxyethyl thiazole + ATP -> 4 Methyl 5 2 phosphoethyl thiazole + ADP + H  (cytosol)
   Genes: COBRAProtein286

18. thiamine phosphate diphosphorylase, EC 2.5.1.3
   2 Methyl 4 amino 5 hydroxymethylpyrimidine diphosphate + 4 Methyl 5 2 phosphoethyl thiazole + H -> Diphosphate + Thiamin monophosphate  (cytosol)
   Genes: COBRAProtein543

19. thiamine phosphate kinase, EC 2.7.4.16
   ATP + Thiamin monophosphate <-> ADP + Thiamine diphosphate  (cytosol)

20. NAD synthase nh4, EC 6.3.1.5, 6.3.5.1
   ATP + Deamino NAD + Ammonium -> AMP + H + NAD+ + Diphosphate  (cytosol)
   Genes: COBRAProtein328

21. 3 4 Dihydroxy 2 butanone 4 phosphate, EC 4.1.99.12
   D Ribulose 5 phosphate -> 3 4 dihydroxy 2 butanone 4 phosphate + Formate + H  (cytosol)
   Genes: COBRAProtein346

22. 4 cytidine 5 diphospho 2 C methyl D erythritol kinase, EC 2.7.1.148
   4 cytidine 5 diphospho 2 C methyl D erythritol + ATP -> 2 phospho 4 cytidine 5 diphospho 2 C methyl D erythritol + ADP + H  (cytosol)
   Genes: COBRAProtein367

23. flavin reductase, EC 1.5.1.30, 1.5.1.41
   H + Nicotinamide adenine dinucleotide phosphate reduced + Riboflavin -> NADP+ + Reduced riboflavin  (cytosol)
   Genes: COBRAProtein400

24. phosphopantothenoylcysteine decarboxylase, EC 4.1.1.36
   N R 4 Phosphopantothenoyl L cysteine + H -> CO2 + Pantetheine 4 phosphate  (cytosol)
   Genes: COBRAProtein411

25. pantetheine phosphate adenylyltransferase, EC 2.7.7.3
   ATP + H + Pantetheine 4 phosphate <-> Dephospho CoA + Diphosphate  (cytosol)
   Genes: COBRAProtein511

26. dephospho CoA kinase, EC 2.7.1.24
   ATP + Dephospho CoA -> ADP + CoA + H  (cytosol)
   Genes: COBRAProtein565

27. GTP diphosphokinase, EC 2.7.6.5
   ATP + GTP -> AMP + Guanosine 3 diphosphate 5 triphosphate + H  (cytosol)
   Genes: COBRAProtein440 or COBRAProtein439 or COBRAProtein441

28. hydroxymethylpyrimidine kinase ATP, EC 2.7.1.49
   4 Amino 5 hydroxymethyl 2 methylpyrimidine + ATP -> 4 Amino 2 methyl 5 phosphomethylpyrimidine + ADP + H  (cytosol)
   Genes: COBRAProtein502

29. phosphomethylpyrimidine kinase, EC 2.7.4.7
   4 Amino 2 methyl 5 phosphomethylpyrimidine + ATP -> 2 Methyl 4 amino 5 hydroxymethylpyrimidine diphosphate + ADP  (cytosol)
   Genes: COBRAProtein502

30. 3 octaprenyl 4 hydroxybenzoate carboxy lyase, EC 4.1.1.98
   3 Octaprenyl 4 hydroxybenzoate + H -> 2 Octaprenylphenol + CO2  (cytosol)
   Genes: COBRAProtein567

31. 2 dehydropantoate 2 reductase, EC 1.1.1.169
   2 Dehydropantoate + H + Nicotinamide adenine dinucleotide phosphate reduced -> NADP+ + R Pantoate  (cytosol)
   Genes: COBRAProtein568 or COBRAProtein569

32. pantothenate kinase, EC 2.7.1.33
   ATP + R Pantothenate -> D 4 Phosphopantothenate + ADP + H  (cytosol)
   Genes: COBRAProtein177

33. riboflavin kinase, EC 2.7.1.26
   ATP + Riboflavin -> ADP + flavin mononucleotide + H  (cytosol)
   Genes: COBRAProtein39 or COBRAProtein40

34. FMN adenylyltransferase, EC 2.7.7.2
   ATP + flavin mononucleotide + H -> FAD + Diphosphate  (cytosol)
   Genes: COBRAProtein39 or COBRAProtein40

35. GTP cyclohydrolase I, EC 3.5.4.16
   GTP + H2O -> 2 Amino 4 hydroxy 6 erythro 1 2 3 trihydroxypropyl dihydropteridine triphosphate + Formate + H  (cytosol)
   Genes: COBRAProtein699

36. pyridoxal kinase Pyridoxamine, EC 2.7.1.35
   ATP + Pyridoxamine -> ADP + H + Pyridoxamine 5 phosphate  (cytosol)
   Genes: COBRAProtein242

37. hypothetical enzyme, EC 3.1.3.74
   H2O + Pyridoxamine 5 phosphate -> Phosphate + Pyridoxamine  (cytosol)

Genes: COBRAProtein39, COBRAProtein40, COBRAProtein543, COBRAProtein119, COBRAProtein138, COBRAProtein221, COBRAProtein255, COBRAProtein277, COBRAProtein286, COBRAProtein328, COBRAProtein346, COBRAProtein367, COBRAProtein400, COBRAProtein411, COBRAProtein440, COBRAProtein439, COBRAProtein441, COBRAProtein470, COBRAProtein502, COBRAProtein190, COBRAProtein191, COBRAProtein503, COBRAProtein511, COBRAProtein560, COBRAProtein565, COBRAProtein567, COBRAProtein568, COBRAProtein569, COBRAProtein242, COBRAProtein607, COBRAProtein628, COBRAProtein626, COBRAProtein627, COBRAProtein177, COBRAProtein668, COBRAProtein666, COBRAProtein667, COBRAProtein669, COBRAProtein699

Subsystem: Cofactor and Prosthetic Group Biosynthesis